Path2Models BMID000000140337: Cyanoamino acid metabolism
Organism: Paracoccus denitrificans (strain Pd 1222)
6 reactions and 13 genes.
The model assigns no subsystems; reactions are grouped by the KEGG pathway of their KEGG reaction, so a group may be only a fragment of its pathway. Arrows are two-way because the pipeline did not curate directions.

reaction | equation | compartment | EC | gene rule | PMID
MNXR2619_i: 5,10-Methylenetetrahydrofolate:glycine hydroxymethyltransferase | (6R)-5,10-methylenetetrahydrofolate + H2O + glycine <=> L-serine + (6S)-5,6,7,8-tetrahydrofolate | intracellular | 2.1.2.1 | Pden_0920 or Pden_2348 or MetaCyc_GCVQ_934_MONOMER | -
MNXR41383_i: (5-Glutamyl)-peptide:amino-acid 5-glutamyltransferase | H2O + gamma-Glutamyl-beta-cyanoalanine <=> H(+) + 3-cyano-L-alaninate + L-glutamate | intracellular | 2.3.2.2 | Pden_0660 | -
MNXR59575_i: gamma-Glutamyl-beta-aminopropiononitrile amidohydrolase | H2O + gamma-glutamyl-beta-aminopropiononitrile <=> β-aminopropionitrile + L-glutamate | intracellular | 2.3.2.2 | Pden_0660 | -
MNXR2273_i: Formamide amidohydrolase | formamide + H2O <=> NH4(+) + formate | intracellular | 3.5.1.49 | Pden_3569 or MetaCyc_GCVQ_3459_MONOMER or MetaCyc_GCVQ_3612_MONOMER | -
MNXR842_i: L-Asparagine amidohydrolase | NH4(+) + L-aspartate(1-) <=> L-asparagine zwitterion + H2O | intracellular | 3.5.1.1, 3.5.1.38, 3.5.5.4 | Pden_1153 or Pden_4244 or Pden_3554 or MetaCyc_GCVQ_4286_MONOMER or MetaCyc_GCVQ_1167_MONOMER or MetaCyc_GCVQ_2544_MONOMER | -
MNXR844_i: L-aspartate:ammonia ligase (AMP-forming) | H(+) + diphosphate(3-) + AMP + L-asparagine zwitterion <=> NH4(+) + ATP + L-aspartate(1-) | intracellular | 6.3.1.1, 6.3.5.4 | Pden_1153 or Pden_3554 or Pden_4244 | -

Genes: Pden_1153, Pden_4244, Pden_3554, MetaCyc_GCVQ_4286_MONOMER, MetaCyc_GCVQ_1167_MONOMER, MetaCyc_GCVQ_2544_MONOMER, Pden_0920, Pden_2348, MetaCyc_GCVQ_934_MONOMER, Pden_0660, Pden_3569, MetaCyc_GCVQ_3459_MONOMER, MetaCyc_GCVQ_3612_MONOMER